One subsystem of Path2Models BMID000000142547, a genome-scale metabolic model of Methanosarcina mazei Tuc01: 23 reactions and 26 genes.
The model assigns no subsystems; reactions are grouped by the KEGG pathway of their KEGG reaction, so a group may be only a fragment of its pathway. Arrows are two-way because the pipeline did not curate directions.

1. L-Cysteine:tRNA(Cys) ligase (AMP-forming), EC 6.1.1.16
   H(+) + ATP + L-cysteine zwitterion + tRNA(Cys) <=> diphosphate(3-) + AMP + L-cysteinyl-tRNA(Cys)  (intracellular)
   Genes: cysS [MmTuc01_1990]
   KEGG R03650

2. O-phospho-L-seryl-tRNACys:hydrogen sulfide 2-aminopropanoate transferase, EC 2.5.1.73
   hydrogen sulfide + O-Phosphoseryl-tRNA(Cys) <=> phosphate + L-cysteinyl-tRNA(Cys)  (intracellular)
   Genes: pscS [MmTuc01_1956]
   KEGG R08577

3. L-glutamate:tRNA(Glu) ligase (AMP-forming), EC 6.1.1.17, 6.1.1.24
   ATP + L-glutamate + tRNA(Glu) <=> diphosphate(3-) + AMP + L-glutamyl-tRNA(Glu)  (intracellular)
   Genes: MMTUC01_RS08425 [MmTuc01_1828]
   KEGG R05578

4. Glu-tRNA(Gln):L-glutamine amido-ligase(ADP-forming), EC 6.3.5.7
   H2O + ATP + L-glutamine zwitterion + L-glutamyl-tRNA(Glu) <=> 2 H(+) + ADP + L-glutamate + Gln-tRNA(Gln) + phosphate  (intracellular)
   Genes: gatE [MmTuc01_0057] or gatC [MmTuc01_1267] or gatA [MmTuc01_1268] or gatB [MmTuc01_1269] or gatD [MmTuc01_2353]
   KEGG R03905

5. Asp-tRNA(Asn):L-glutamine amido-ligase (ADP-forming), EC 6.3.5.6
   H2O + ATP + L-glutamine zwitterion + L-aspartyl-tRNA(Asn) <=> 2 H(+) + ADP + L-glutamate + Asn-tRNA(Asn) + phosphate  (intracellular)
   Genes: gatC [MmTuc01_1267] or gatA [MmTuc01_1268] or gatB [MmTuc01_1269]
   KEGG R04212

6. L-Isoleucine:tRNA(Ile) ligase (AMP-forming), EC 6.1.1.5
   H(+) + diphosphate(3-) + AMP + L-isoleucyl-tRNA(Ile) <=> L-isoleucine zwitterion + ATP + tRNA(Ile)  (intracellular)
   Genes: ileS [MmTuc01_3059]
   KEGG R03656

7. L-Histidine:tRNA(His) ligase (AMP-forming), EC 6.1.1.21
   H(+) + diphosphate(3-) + AMP + L-histidyl-tRNA(His) <=> L-histidine zwitterion + ATP + tRNA(His)  (intracellular)
   Genes: hisS [MmTuc01_2128]
   KEGG R03655

8. L-Phenylalanine:tRNA(Ala) ligase (AMP-forming), EC 6.1.1.20
   H(+) + diphosphate(3-) + AMP + L-phenylalanyl-tRNA(Phe) <=> ATP + tRNA(Phe) + L-phenylalanine  (intracellular)
   Genes: pheS [MmTuc01_1518] or pheT [MmTuc01_2871]
   KEGG R03660

9. L-Arginine:tRNA(Arg) ligase (AMP-forming), EC 6.1.1.19
   2 H(+) + diphosphate(3-) + AMP + Arg-tRNA(Arg) <=> ATP + L-argininium(1+) + tRNA(Arg)  (intracellular)
   Genes: argS [MmTuc01_1395]
   KEGG R03646

10. glycine:tRNA(Gly) ligase (AMP-forming), EC 6.1.1.14
   H(+) + diphosphate(3-) + AMP + glycyl-tRNA(Gly) <=> glycine + ATP + tRNA(Gly)  (intracellular)
   Genes: glyS [MmTuc01_1444]
   KEGG R03654

11. L-Aspartate:tRNA(Asp) ligase (AMP-forming), EC 6.1.1.12, 6.1.1.23
   ATP + L-aspartate(1-) + tRNA(Asp) <=> diphosphate(3-) + AMP + L-aspartyl-tRNA(Asn)  (intracellular)
   Genes: aspS [MmTuc01_0083]
   KEGG R05577

12. L-Serine:tRNA(Ser) ligase (AMP-forming), EC 6.1.1.11
   H(+) + diphosphate(3-) + AMP + L-seryl-tRNA(Ser) <=> ATP + L-serine + tRNA(Ser)  (intracellular)
   Genes: serS [MmTuc01_0891]
   KEGG R03662

13. L-serine:tRNASec ligase (AMP-forming), EC 6.1.1.11
   H(+) + ATP + L-serine + tRNA(Sec) <=> diphosphate(3-) + AMP + L-seryl-tRNA(Sec)  (intracellular)
   Genes: serS [MmTuc01_0891]
   KEGG R08218

14. L-Methionine:tRNAMet ligase (AMP-forming), EC 6.1.1.10
   H(+) + diphosphate(3-) + AMP + Met-tRNA(Met) <=> ATP + L-methionine zwitterion + tRNA(Met)  (intracellular)
   Genes: metG [MmTuc01_0893]
   KEGG R03659

15. L-Valine:tRNAVal ligase (AMP-forming), EC 6.1.1.9
   H(+) + diphosphate(3-) + AMP + L-valyl-tRNA(Val) <=> L-valine zwitterion + ATP + tRNA(Val)  (intracellular)
   Genes: MMTUC01_RS01505 [MmTuc01_0322]
   KEGG R03665

16. L-Alanine:tRNA(Ala) ligase (AMP-forming), EC 6.1.1.7
   H(+) + diphosphate(3-) + AMP + Ala-tRNA(Ala) <=> ATP + L-alanine zwitterion + tRNA(Ala)  (intracellular)
   Genes: alaS [MmTuc01_1538]
   KEGG R03038

17. L-Lysine:tRNALys ligase (AMP-forming), EC 6.1.1.6
   H(+) + ATP + L-lysinium(1+) + MNXM95609 <=> diphosphate(3-) + AMP + L-lysyl-tRNA(Lys)  (intracellular)
   Genes: lysS [MmTuc01_1777] or lysS [MmTuc01_1996]
   KEGG R03658

18. L-Leucine:tRNA(Leu) ligase (AMP-forming), EC 6.1.1.4
   H(+) + diphosphate(3-) + AMP + Leu-tRNA(Leu) <=> L-leucine zwitterion + ATP + tRNA(Leu)  (intracellular)
   Genes: leuS [MmTuc01_0285]
   KEGG R03657

19. L-Threonine:tRNA(Thr) ligase (AMP-forming), EC 6.1.1.3
   H(+) + diphosphate(3-) + AMP + L-threonyl-tRNA(Thr) <=> L-threonine zwitterion + ATP + tRNA(Thr)  (intracellular)
   Genes: MMTUC01_RS15540 [MmTuc01_3404]
   KEGG R03663

20. L-Tryptophan -tRNA(Trp) ligase (AMP-forming), EC 6.1.1.2
   H(+) + diphosphate(3-) + AMP + L-tryptophyl-tRNA(Trp) <=> ATP + tRNA(Trp) + L-tryptophan zwitterion  (intracellular)
   Genes: MMTUC01_RS07005 [MmTuc01_1519]
   KEGG R03664

21. L-Tyrosine:tRNA(Tyr) ligase (AMP-forming), EC 6.1.1.1
   H(+) + diphosphate(3-) + AMP + L-tyrosyl-tRNA(Tyr) <=> ATP + L-tyrosine zwitterion + tRNA(Tyr)  (intracellular)
   Genes: MMTUC01_RS09440 [MmTuc01_2044]
   KEGG R02918

22. L-proline:tRNA(Pro) ligase (AMP-forming), EC 6.1.1.15
   H(+) + diphosphate(3-) + AMP + L-prolyl-tRNA(Pro) <=> L-proline + ATP + tRNA(Pro)  (intracellular)
   Genes: proS [MmTuc01_0729]
   KEGG R03661

23. O-phospho-L-serine:tRNA(Cys) ligase (AMP-forming), EC 6.1.1.27
   ATP + O-phospho-L-serine + tRNA(Cys) <=> diphosphate(3-) + AMP + O-Phosphoseryl-tRNA(Cys)  (intracellular)
   Genes: sepS [MmTuc01_1435]
   KEGG R08576

Genes: MMTUC01_RS08425, ileS, hisS, pheS, pheT, argS, cysS, glyS, aspS, serS, metG, MMTUC01_RS01505, alaS, lysS, leuS, MMTUC01_RS15540, MMTUC01_RS07005, MMTUC01_RS09440, proS, gatE, gatC, gatA, gatB, gatD, pscS, sepS

Subsystem: Aminoacyl-tRNA biosynthesis